Selenoamino acid metabolism in Bacillus cereus BAG5X1 1
Subsystem of AGORA2 Bacillus cereus BAG5X1 1, a genome-scale metabolic model of Bacillus cereus BAG5X1 1, version 2.01. It holds 4 reactions and 21 genes.

1. Cystathionine Gamma-Lyase, EC 4.4.1.1
   H2O + selenomethionine ⇌ 2-Oxobutanoate + Methaneselenol + Ammonium  (cytosol)
   Genes: 1053189.3.1085.peg

2. Se-Adenosylselenohomocysteine Hydrolase, EC 3.3.1.1
   H2O + Se-Adenosylselenohomocysteine → Adenosine + Selenohomocysteine  (cytosol)
   Genes: WP_002200564.1 or IEE_RS12030 or IEE_RS20970 or WP_002201964.1 or WP_002200136.1 or WP_002201224.1 or WP_002200630.1 or IEE_RS24145 or IEE_RS17885 or WP_002201520.1 or WP_002201098.1 or WP_002107274.1 or IEE_RS12035 or IEE_RS06035

3. Selanocystathionine Beta-Synthase, EC 4.2.1.22
   Selenohomocysteine + L-serine → H2O + Selenocystathionine  (cytosol)
   Genes: IEE_RS05475

4. selenocysteine synthase, EC 2.9.1.1
   Selenophosphate + L-Seryl-tRNA(Sec) → H+ + phosphate + L-Selenocysteinyl-tRNA(Sec)  (cytosol)
   Genes: WP_033716690.1 or WP_002201518.1 or IEE_RS09180 or IEE_RS01870 or WP_002089534.1

Genes: 1053189.3.1085.peg, WP_002200564.1, IEE_RS12030, IEE_RS20970, WP_002201964.1, WP_002200136.1, WP_002201224.1, WP_002200630.1, IEE_RS24145, IEE_RS17885, WP_002201520.1, WP_002201098.1, WP_002107274.1, IEE_RS12035, IEE_RS06035, WP_033716690.1, WP_002201518.1, IEE_RS09180, IEE_RS01870, WP_002089534.1, IEE_RS05475